SRR9206453.asm1 (Gibbons-Lab/2021_microbiome_course_data): Tyrosine, Tryptophan, and Phenylalanine Metabolism
Organism: an organism or community that the file does not name
18 reactions and 16 genes.
The model file names no subsystems; reactions are grouped by the subsystem or pathway that their identifiers have in BiGG, VMH, KEGG or MetaCyc, so a group may be only a fragment of its pathway.

reaction | equation | compartment | EC | gene rule | PMID
3-deoxy-D-arabino-heptulosonate 7-phosphate synthetase | D-Erythrose 4-phosphate + H2O + Phosphoenolpyruvate => 2-Dehydro-3-deoxy-D-arabino-heptonate 7-phosphate + Phosphate | cytosol | 2.5.1.54 | k141_43_241 | -
3-dehydroquinate synthase | 2-Dehydro-3-deoxy-D-arabino-heptonate 7-phosphate => 3-Dehydroquinate + Phosphate | cytosol | 4.2.3.4 | k141_31_44 | -
3-dehydroquinate dehydratase, irreversible | 3-Dehydroquinate => 3-Dehydroshikimate + H2O | cytosol | 4.2.1.10 | k141_31_44 or k141_43_319 or k141_9_56 | -
Shikimate dehydrogenase | 3-Dehydroshikimate + H+ + Nicotinamide adenine dinucleotide phosphate - reduced <=> Nicotinamide adenine dinucleotide phosphate + Shikimate | cytosol | 1.1.1.25, 1.1.1.282 | k141_31_44 or k141_57_40 | -
Shikimate kinase | ATP + Shikimate => ADP + H+ + Shikimate 5-phosphate | cytosol | 2.7.1.71 | k141_31_44 or k141_33_174 | -
3-phosphoshikimate 1-carboxyvinyltransferase | Phosphoenolpyruvate + Shikimate 5-phosphate <=> 5-O-(1-Carboxyvinyl)-3-phosphoshikimate + Phosphate | cytosol | 2.5.1.19 | k141_31_44 or k141_9_18 | -
Chorismate synthase | 5-O-(1-Carboxyvinyl)-3-phosphoshikimate => Chorismate + Phosphate | cytosol | 4.2.3.5 | k141_9_17 | -
Chorismate mutase | Chorismate => Prephenate | cytosol | 5.4.99.5 | k141_43_241 or k141_43_242 | -
Prephenate dehydrogenase | Nicotinamide adenine dinucleotide + Prephenate => 3-(4-Hydroxyphenyl)pyruvate + CO2 + Nicotinamide adenine dinucleotide - reduced | cytosol | 1.3.1.12 | k141_17_19 or k141_9_18 | -
Tyrosine transaminase | 2-Oxoglutarate + L-Tyrosine <=> 3-(4-Hydroxyphenyl)pyruvate + L-Glutamate | cytosol | 2.6.1.1, 2.6.1.5, 2.6.1.57, 2.6.1.9 | k141_0_124 or k141_33_30 or k141_39_24 or k141_39_40 | -
Phenylalanine transaminase | 2-Oxoglutarate + L-Phenylalanine <=> L-Glutamate + Phenylpyruvate | cytosol | 2.6.1.1, 2.6.1.5, 2.6.1.57, 2.6.1.9 | k141_0_124 or k141_33_30 or k141_39_24 or k141_39_40 | -
Prephenate dehydratase | H+ + Prephenate => CO2 + H2O + Phenylpyruvate | cytosol | 4.2.1.51, 4.2.1.91 | k141_43_242 | -
Anthranilate phosphoribosyltransferase | Anthranilate + 5-Phospho-alpha-D-ribose 1-diphosphate => Diphosphate + N-(5-Phospho-D-ribosyl)anthranilate | cytosol | 2.4.2.18 | - | -
Phosphoribosylanthranilate isomerase (irreversible) | N-(5-Phospho-D-ribosyl)anthranilate => 1-(2-Carboxyphenylamino)-1-deoxy-D-ribulose 5-phosphate | cytosol | 5.3.1.24 | - | -
Indole-3-glycerol-phosphate synthase | 1-(2-Carboxyphenylamino)-1-deoxy-D-ribulose 5-phosphate + H+ => C'-(3-Indolyl)-glycerol 3-phosphate + CO2 + H2O | cytosol | 4.1.1.48 | - | -
Tryptophan synthase (indoleglycerol phosphate) | C'-(3-Indolyl)-glycerol 3-phosphate + L-Serine => Glyceraldehyde 3-phosphate + H2O + L-Tryptophan | cytosol | 4.2.1.20 | - | -
Tryptophanase (L-tryptophan) | H2O + L-Tryptophan <=> Indole + Ammonium + Pyruvate | cytosol | 4.1.99.1 | k141_43_434 | -
Tryptophan synthase (indole) | Indole + L-Serine => H2O + L-Tryptophan | cytosol | 4.2.1.122, 4.2.1.20 | k141_57_68 | -